Path2Models BMID000000140623: Carbon fixation pathways in prokaryotes
Organism: Ruegeria pomeroyi (strain ATCC 700808 / DSM 15171 / DSS-3)
37 reactions and 80 genes.
The model assigns no subsystems; reactions are grouped by the KEGG pathway of their KEGG reaction, so a group may be only a fragment of its pathway. Arrows are two-way because the pipeline did not curate directions.

- ADP + phosphate + succinyl-CoA(5-) <-> CoA + succinate(2-) + ATP in the intracellular. Succinate:CoA ligase (ADP-forming) (EC 6.2.1.4, 6.2.1.5), encoded by SPO0346 or SPO0347.
- H(+) + succinate(2-) + FAD <-> H(+) + FADH2 + fumarate(2-) in the intracellular. Succinate:(acceptor) oxidoreductase (EC 1.3.5.1, 1.3.99.1), encoded by SPO0358 or SPO0359 or SPO0360 or SPO0361 or SPO1469.
- H2O + fumarate(2-) <-> (S)-malate in the intracellular. (S)-malate hydro-lyase (fumarate-forming) (EC 4.2.1.2), encoded by SPO1498 or SPO1905.
- H(+) + NADH(2-) + oxaloacetate <-> NAD(+) + (S)-malate in the intracellular. (S)-malate:NAD+ oxidoreductase (EC 1.1.1.299, 1.1.1.37, 1.1.1.38), encoded by SPO0349.
- succinyl-CoA(5-) + (S)-malate <-> (S)-malyl-CoA + succinate(2-) in the intracellular. succinyl-CoA:malate CoA-transferase (EC 2.8.3.-), encoded by SPO0352 or SPO1568 or SPO1569 or SPO0346 or SPO0347.
- acetyl-CoA(4-) + glyoxylate <-> (S)-malyl-CoA in the intracellular. (3S)-3-carboxy-3-hydroxypropanoyl-CoA glyoxylate-lyase (acetyl-CoA-forming) (EC 4.1.3.24), encoded by SPO1565 or SPO3608.
- H(+) + NADH(2-) + acetoacetyl-CoA(4-) <-> (S)-3-hydroxybutanoyl-CoA(4-) + NAD(+) in the intracellular. (S)-3-Hydroxybutanoyl-CoA:NAD+ oxidoreductase (EC 1.1.1.157, 1.1.1.211, 1.1.1.35), encoded by SPO0739 or SPO0772 or SPO2920 or SPOA0424 or SPO0717 or SPO1467.
- H2O + crotonoyl-CoA(4-) <-> (S)-3-hydroxybutanoyl-CoA(4-) in the intracellular. (S)-3-Hydroxybutanoyl-CoA hydro-lyase (EC 4.2.1.-, 4.2.1.116, 4.2.1.17, 4.2.1.55), encoded by SPO2920 or SPO3646 or SPOA0424 or SPO0147.
- H(+) + NADH(2-) + (6R)-5,10-methylenetetrahydrofolate <-> 5-methyltetrahydrofolate(2-) + NAD(+) in the intracellular. 5-methyltetrahydrofolate:NAD+ oxidoreductase (EC 1.5.1.20), encoded by SPO1862 or SPO3016.
- H2O + cis-aconitate(3-) <-> isocitrate(3-) in the intracellular. isocitrate hydro-lyase (cis-aconitate-forming) (EC 4.2.1.3), encoded by SPO2312.
- CO(2) + 2-oxoglutarate + NADPH <-> NADP(+) + isocitrate(3-) in the intracellular. Isocitrate:NADP+ oxidoreductase (decarboxylating) (EC 1.1.1.42), encoded by SPOA0315.
- H(+) + malonyl-CoA(5-) + NADPH <-> CoA + 3-oxopropanoate + NADP(+) in the intracellular. 3-oxopropanoate:NADP+ oxidoreductase (CoA-malonylating) (EC 1.2.1.-, 1.2.1.18, 1.2.1.75), encoded by SPO2203.
- (6R)-5,10-methylenetetrahydrofolate + NADP(+) <-> (6R)-5,10-methenyltetrahydrofolate + NADPH in the intracellular. 5,10-methylenetetrahydrofolate:NADP+ oxidoreductase (EC 1.5.1.5), encoded by SPO1559 or SPO1560 or SPO3101.
- H2O + (6R)-5,10-methenyltetrahydrofolate <-> H(+) + 10-formyltetrahydrofolate(2-) in the intracellular. 5,10-Methenyltetrahydrofolate 5-hydrolase (decyclizing) (EC 3.5.4.9, 6.3.4.3), encoded by SPO1559 or SPO1560 or SPO3101.
- ATP + formate + (6S)-5,6,7,8-tetrahydrofolate <-> 10-formyltetrahydrofolate(2-) + ADP + phosphate in the intracellular. Formate:tetrahydrofolate ligase (ADP-forming) (EC 3.5.4.9, 6.3.4.3), encoded by SPO1557 or SPO3103 or SPO2168 or SPO3374.
- formate + NADP(+) <-> CO(2) + NADPH in the intracellular. formate:NADP+ oxidoreductase (EC 1.2.1.2, 1.2.1.43), encoded by SPO0834 or SPO1555 or SPO1556 or SPO1794 or SPO1795 or SPO1796.
- H(+) + oxaloacetate + phosphate <-> CO(2) + H2O + phosphoenolpyruvate in the intracellular. phosphate:oxaloacetate carboxy-lyase (adding phosphate;phosphoenolpyruvate-forming) (EC 4.1.1.31), encoded by SPO1571 or SPO0709.
- H(+) + CO(2) + reduced ferredoxin + acetyl-CoA(4-) <-> CoA + oxidized ferredoxin + pyruvate in the intracellular. pyruvate:ferredoxin 2-oxidoreductase (CoA-acetylating) (EC 1.2.7.-, 1.2.7.1), encoded by SPO0340 or SPO2222 or SPO2240 or SPO2241 or SPO2242 or SPO3790 or SPO3791 or SPO3792 or SPOA0319.
- 2 H(+) + CO(2) + 2 reduced ferredoxin + succinyl-CoA(5-) <-> CoA + 2 oxidized ferredoxin + 2-oxoglutarate in the intracellular. 2-oxoglutarate:ferredoxin oxidoreductase (decarboxylating) (EC 1.2.7.3), encoded by SPO0340 or SPO0343 or SPO0344 or SPO2222.
- pyruvate + ATP + bicarbonate <-> H(+) + oxaloacetate + ADP + phosphate in the intracellular. Pyruvate:carbon-dioxide ligase (ADP-forming) (EC 6.4.1.1), encoded by SPO1171.
- CoA + citrate + ATP <-> acetyl-CoA(4-) + oxaloacetate + ADP + phosphate in the intracellular. acetyl-CoA:oxaloacetate C-acetyltransferase [(pro-S)-carboxymethyl-forming, ADP-phosphorylating] (EC 2.3.3.8, 4.1.3.6), encoded by SPO2157.
- diphosphate(3-) + AMP + acetyl-CoA(4-) <-> CoA + acetate + ATP in the intracellular. Acetate:CoA ligase (AMP-forming) (EC 6.2.1.1), encoded by SPO1813 or SPO2791.
- acetyl phosphate(2-) + ADP <-> acetate + ATP in the intracellular. ATP:acetate phosphotransferase (EC 2.7.2.1, 2.7.2.15), encoded by SPO0116.
- CoA + acetoacetyl-CoA(4-) <-> 2 acetyl-CoA(4-) in the intracellular. Acetyl-CoA:acetyl-CoA C-acetyltransferase (EC 2.3.1.16, 2.3.1.9), encoded by SPO0142 or SPO0326 or SPO0773 or SPO1013 or SPO2918 or SPO3408 or SPOA0425.
- CoA + acetyl phosphate(2-) <-> acetyl-CoA(4-) + phosphate in the intracellular. acetyl-CoA:phosphate acetyltransferase (EC 2.3.1.8), encoded by SPO0115 or SPO3560.
- H(+) + malonyl-CoA(5-) + ADP + phosphate <-> acetyl-CoA(4-) + ATP + bicarbonate in the intracellular. Acetyl-CoA:carbon-dioxide ligase (ADP-forming) (EC 6.4.1.2), encoded by SPO1010 or SPO1011 or SPO3616 or SPO3817.
- H(+) + (S)-methylmalonyl-CoA(5-) + ADP + phosphate <-> ATP + bicarbonate + propionyl-CoA(4-) in the intracellular. Propanoyl-CoA:carbon-dioxide ligase (ADP-forming) (EC 6.4.1.3), encoded by SPO1094 or SPO1101.
- glyoxylate + propionyl-CoA(4-) <-> (2R,3S)-β-methylmalyl-CoA in the intracellular. L-erythro-3-Methylmalyl-CoA glyoxylate-lyase (propanoyl-CoA-forming) (EC 4.1.3.24), encoded by SPO3608 or SPO1565.
- H2O + mesaconyl-C1-CoA <-> (2R,3S)-β-methylmalyl-CoA in the intracellular. R05076, encoded by SPO0355.
- acetyl-CoA(4-) + pyruvate <-> (3S)-citramalyl-CoA(5-) in the intracellular. (3S)-citramalyl-CoA pyruvate-lyase (acetyl-CoA-forming) (EC 4.1.3.22, 4.1.3.24, 4.1.3.25), encoded by SPO1565.
- (3S)-citramalyl-CoA(5-) <-> mesaconyl-C4-CoA + H2O in the intracellular. (3S)-citramalyl-CoA hydro-lyase (mesaconyl-C4-CoA-forming), encoded by SPO1598.
- pyruvate + ATP + phosphate <-> H(+) + diphosphate(3-) + AMP + phosphoenolpyruvate in the intracellular. ATP:pyruvate,phosphate phosphotransferase (EC 2.7.9.1), encoded by SPO1359.
- H2O + pyruvate + ATP <-> 2 H(+) + AMP + phosphoenolpyruvate + phosphate in the intracellular. ATP:pyruvate,water phosphotransferase (EC 2.7.9.2), encoded by SPO3600.
- H2O + cis-aconitate(3-) <-> citrate in the intracellular. citrate hydro-lyase (cis-aconitate-forming) (EC 4.2.1.3, 4.2.1.4), encoded by SPO2312.
- succinyl-CoA(5-) <-> (R)-methylmalonyl-CoA(5-) in the intracellular. (R)-Methylmalonyl-CoA CoA-carbonylmutase (EC 5.4.99.2), encoded by SPO1105.
- (R)-methylmalonyl-CoA(5-) <-> (S)-methylmalonyl-CoA(5-) in the intracellular. Methylmalonyl-CoA epimerase (EC 5.1.99.1), encoded by SPO0932.
- H2O + acryloyl-CoA(4-) <-> 3-hydroxypropanoyl-CoA(4-) in the intracellular. 3-Hydroxypropionyl-CoA hydro-lyase (EC 4.2.1.116, 4.2.1.17), encoded by SPO2920 or SPO3646 or SPOA0424.